toxoflavin biosynthesis in Fusobacterium mortiferum ATCC 9817
Subsystem of Generated by homology with MetaCyc database (JunGeng/Microbiota-D3), a genome-scale metabolic model of Fusobacterium mortiferum ATCC 9817. It holds 4 reactions and 3 genes.

1. GTP cyclohydrolase II, EC 3.5.4.25
   GTP + 3 H2O => 2,5-diamino-6-(5-phospho-D-ribosylamino)pyrimidin-4(3H)-one + formate + diphosphate + 2 H+  (system)
   Genes: C4N19_RS04615

2. diaminohydroxyphosphoribosylaminopyrimidine deaminase, EC 3.5.4.26
   2,5-diamino-6-(5-phospho-D-ribosylamino)pyrimidin-4(3H)-one + H+ + H2O => ammonium + 5-amino-6-(5-phospho-D-ribosylamino)uracil  (system)
   Genes: WP_040493669.1

3. 5-amino-6-(5-phosphoribosylamino)uracil reductase, EC 1.1.1.193
   5-amino-6-(5-phospho-D-ribosylamino)uracil + NADPH + H+ => 5-amino-6-(5-phospho-D-ribitylamino)uracil + NADP+  (system)
   Genes: WP_040493669.1

4. 5-amino-6-(5-phospho-D-ribitylamino)uracil phosphatase, EC 3.1.3.104
   5-amino-6-(5-phospho-D-ribitylamino)uracil + H2O => 5-amino-6-(D-ribitylamino)uracil + phosphate  (system)
   Genes: C4N19_RS06380